KBase model GCF_000800475.2, a genome-scale metabolic model of Bifidobacterium pseudolongum PV8-2: subsystems with one or two reactions
The model file names no subsystems; reactions are grouped by the subsystem or pathway that their identifiers have in BiGG, VMH, KEGG or MetaCyc, so a group may be only a fragment of its pathway.

S-adenosyl-L-methionine cycle I
1. S-ribosylhomocysteine lyase (rxn05958_c0), EC 4.4.1.21
   S-Ribosylhomocysteine → Homocysteine + 4-5-dihydroxy-2-3-pentanedione  (cytosol)
   Genes: AH67_RS03135

(aminomethyl)phosphonate degradation
1. diphosphate phosphohydrolase (rxn00001_c0), EC 3.6.1.1
   H2O + PPi → 2 Phosphate + H+  (cytosol)
   Genes: AH67_RS07630

Methionine Metabolism
1. L-Serine hydro-lyase (adding homocysteine) (rxn00953_c0), EC 4.2.1.22
   L-Serine + Homocysteine ⇌ H2O + Cystathionine  (cytosol)
   Genes: AH67_RS03105

Glycerolipid metabolism
1. glycerol:NAD+ 2-oxidoreductase (rxn00762_c0), EC 1.1.1.6
   NAD + Glycerol ⇌ NADH + H+ + Glycerone  (cytosol)
   Genes: AH67_RS03130 and AH67_RS03125
2. Glycerol:NAD+ oxidoreductase (rxn00763_c0), EC 1.1.1.-, 1.1.1.1, 1.1.1.21
   NAD + Glycerol ⇌ NADH + H+ + D-Glyceraldehyde  (cytosol)
   Genes: AH67_RS02015 and AH67_RS02355

Taurine and hypotaurine metabolism
1. ATP:acetate phosphotransferase (rxn00225_c0), EC 2.7.2.1, 2.7.2.15
   ATP + Acetate ⇌ ADP + Acetylphosphate  (cytosol)
   Genes: AH67_RS05000
2. acetyl-CoA:phosphate acetyltransferase (rxn00173_c0), EC 2.3.1.8
   Phosphate + Acetyl-CoA ⇌ CoA + Acetylphosphate  (cytosol)
   Genes: AH67_RS04995

Transport, Vacuolar
1. H2Ot5 (rxn05319_c0)
   H2O [cytosol] → H2O [extracellular space]

Purine and Pyrimidine Biosynthesis
1. dihydroorotic acid (menaquinone-8) (rxn08336_c0), EC 1.3.3.1
   S-Dihydroorotate + Menaquinone 8 → Orotate + Menaquinol 8  (cytosol)
   Genes: (AH67_RS04620 and AH67_RS04615) or AH67_RS07165

Phenylalanine metabolism
1. acetaldehyde:NAD+ oxidoreductase (CoA-acetylating) (rxn00171_c0), EC 1.2.1.10
   NAD + CoA + Acetaldehyde ⇌ NADH + Acetyl-CoA + H+  (cytosol)
   Genes: AH67_RS02015
2. L-Phenylalanine:2-oxoglutarate aminotransferase (rxn00493_c0), EC 2.6.1.1, 2.6.1.5, 2.6.1.57
   2-Oxoglutarate + L-Phenylalanine ⇌ L-Glutamate + Phenylpyruvate  (cytosol)
   Genes: AH67_RS01280 or AH67_RS06460

glycerol degradation I
1. glycerol transport in/out via diffusion reversible (rxn05581_c0)
   Glycerol [cytosol] ⇌ Glycerol [extracellular space]
   Genes: AH67_RS07765

Peptidoglycan Metabolism
1. Undecaprenyl-diphospho-N-acetylmuramoyl-(N-acetylglucosamine)- (rxn03406_c0), EC 6.3.1.2
   ATP + NH3 + Undecaprenyl-diphospho-N-acetylmuramoyl-(N-acetylglucosamine)-L-alanyl-D-glutamyl-L-lysyl-D-alanyl-D-alanine → ADP + Phosphate + H+ + Undecaprenyl-diphospho-N-acetylmuramoyl-(N-acetylglucosamine)-L-alanyl-D-glutaminyl-L-lysyl-D-alanyl-D-alanine  (cytosol)
   Genes: AH67_RS03725 and AH67_RS06430

Lipoic acid metabolism
1. ATP:lipoate adenylyltransferase (rxn07584_c0), EC 2.7.7.63
   ATP + Lipoate ⇌ PPi + Lipoyl-AMP  (cytosol)
   Genes: AH67_RS07185

Lysine degradation
1. 6-Amino-2-oxohexanoate cyclation (rxn02916_c0)
   2-Oxo-6-aminocaproate → H2O + H+ + delta1-Piperideine-2-carboxylate  (cytosol)

Methane metabolism
1. D-fructose-1,6-bisphosphate D-glyceraldehyde-3-phosphate-lyase (glycerone-phosphate-forming) (rxn00786_c0), EC 4.1.2.13
   D-fructose-1,6-bisphosphate ⇌ Glycerone-phosphate + Glyceraldehyde3-phosphate  (cytosol)
   Genes: AH67_RS00600

Nitrogen metabolism
1. carbonate hydro-lyase (carbon-dioxide-forming) (rxn00102_c0), EC 4.2.1.1
   H+ + H2CO3 ⇌ H2O + CO2  (cytosol)
   Genes: AH67_RS00245

Citric Acid Cycle
1. fumarate reductase (rxn08527_c0), EC 1.3.99.1
   Fumarate + Menaquinol 8 ⇌ Succinate + Menaquinone 8  (cytosol)
   Genes: AH67_RS05680 or (AH67_RS05680 and AH67_RS05685)
2. fumarate reductase (rxn08528_c0), EC 1.3.99.1
   Fumarate + 2-Demethylmenaquinol 8 ⇌ Succinate + 2-Demethylmenaquinone 8  (cytosol)
   Genes: AH67_RS05680 or (AH67_RS05685 and AH67_RS05680)

Fructose and mannose metabolism
1. D-Fructose 1-phosphate D-glyceraldehyde-3-phosphate-lyase (rxn01870_c0), EC 4.1.2.13
   D-fructose-1-phosphate ⇌ Glycerone-phosphate + D-Glyceraldehyde  (cytosol)
   Genes: AH67_RS00600
2. GDP:D-mannose-1-phosphate guanylyltransferase (rxn00640_c0), EC 2.7.7.22
   GDP + D-Mannose1-phosphate ⇌ Phosphate + GDP-mannose  (cytosol)
   Genes: AH67_RS01495

Glutathione metabolism
1. L-cysteinylglycine dipeptidase (rxn00650_c0), EC 3.4.11.1, 3.4.11.2, 3.4.11.23
   H2O + Cys-Gly ⇌ Glycine + L-Cysteine  (cytosol)
   Genes: AH67_RS02910 or AH67_RS07025
2. glutathione gamma-glutamylaminopeptidase (rxn00350_c0), EC 2.3.2.2, 3.4.19.13
   L-Glutamate + Cys-Gly → H2O + GSH  (cytosol)

heterolactic fermentation
1. rxn11040 (rxn11040_c0), EC 1.1.1.343, 1.1.1.44
   NAD + 6-Phospho-D-gluconate ⇌ NADH + CO2 + D-Ribulose5-phosphate  (cytosol)
   Genes: AH67_RS05555

ATP biosynthesis
1. F(1)-ATPase (rxn10042_c0), EC 3.6.3.14, 7.1.2.2
   ADP [cytosol] + Phosphate [cytosol] + 4 H+ [extracellular space] ⇌ H2O [cytosol] + ATP [cytosol] + 3 H+ [cytosol]
   Genes: AH67_RS07565 and AH67_RS07555 and AH67_RS07550 and AH67_RS07560 and AH67_RS07545

D-Alanine metabolism
1. alanine racemase (rxn00283_c0), EC 5.1.1.1
   L-Alanine ⇌ D-Alanine  (cytosol)
   Genes: AH67_RS03145
2. D-AlanineD-Alanine ligase (ADP-forming) (rxn00851_c0), EC 6.3.2.4
   ATP + 2 D-Alanine → ADP + Phosphate + H+ + Ala-Ala  (cytosol)

Butanoate metabolism
1. Acetoacetate:CoA ligase (AMP-forming) (rxn00988_c0), EC 6.2.1.16
   ATP + CoA + Acetoacetate → PPi + AMP + H+ + Acetoacetyl-CoA  (cytosol)
   Genes: AH67_RS04745 and AH67_RS03630 and AH67_RS07365 and AH67_RS04085

aerobic respiration I (cytochrome c)
1. fumarate reductase complex (i.e. FRD, involved in anaerobic respiration, repressed in aerobic respiration) (rxn09272_c0), EC 1.3.5.1, 1.3.99.1
   Succinate + Ubiquinone-8 ⇌ Fumarate + Ubiquinol-8  (cytosol)
   Genes: AH67_RS05680 or (AH67_RS05680 and AH67_RS05685)

Glyoxylate and dicarboxylate metabolism
1. 2-Phosphoglycolate phosphohydrolase (rxn00980_c0), EC 3.1.3.18
   H2O + 2-Phosphoglycolate → Phosphate + Glycolate  (cytosol)
   Genes: AH67_RS04225

long-chain fatty acid activation
1. acyl-coenzyme A ligase (rxn09449_c0), EC 6.2.1.3
   ATP + CoA + ocdca → PPi + AMP + H+ + strcoa  (cytosol)
   Genes: AH67_RS03630 and AH67_RS07365 and AH67_RS04745 and AH67_RS04085
2. acyl-coenzyme A ligase (rxn05736_c0), EC 6.2.1.3
   ATP + CoA + Myristic acid → PPi + AMP + H+ + Myristoyl-CoA  (cytosol)
   Genes: AH67_RS04745 and AH67_RS03630 and AH67_RS07365 and AH67_RS04085

Carbon fixation pathways in prokaryotes
1. Succinate:(acceptor) oxidoreductase (rxn00288_c0), EC 1.3.99.1
   Fumarate + FADH2 → FAD + Succinate + H+  (cytosol)
   Genes: AH67_RS05680 and AH67_RS05685

superpathway of cytosolic glycolysis (plants), pyruvate dehydrogenase and TCA cycle
1. 2-Oxoglutarate dehydrogenase complex (rxn08094_c0), EC 1.2.1.M9, 1.2.4.2, 1.8.1.4
   NAD + CoA + 2-Oxoglutarate ⇌ NADH + CO2 + Succinyl-CoA  (cytosol)
   Genes: AH67_RS03735

Channel-type facilitator
1. potassium transport out via proton antiport (rxn05596_c0), EC 2.A.37.-.-
   H+ [extracellular space] + K+ [cytosol] ⇌ H+ [cytosol] + K+ [extracellular space]
   Genes: AH67_RS03900 or AH67_RS03895

Nucleotide Metabolism
1. adenylate kinase (Inorganic triphosphate) (rxn10052_c0)
   AMP + Triphosphate ⇌ ADP + PPi  (cytosol)
   Genes: AH67_RS02145

superpathway of histidine, purine, and pyrimidine biosynthesis
1. (S)-dihydroorotate:quinone oxidoreductase (rxn08335_c0), EC 1.3.3.1, 1.3.5.2
   S-Dihydroorotate + Ubiquinone-8 → Orotate + Ubiquinol-8  (cytosol)
   Genes: (AH67_RS04620 and AH67_RS04615) or AH67_RS07165

Respiration
1. Ferredoxin:NADP+ oxidoreductase (rxn05937_c0), EC 1.18.1.2
   NADP + H+ + Reducedferredoxin ⇌ NADPH + Oxidizedferredoxin  (cytosol)
   Genes: AH67_RS00480

superpathway of purine nucleotides de novo biosynthesis II
1. glycinamide ribonucleotide transformylase (rxn04783_c0), EC 2.1.2.-
   ATP + Formate + GAR → ADP + Phosphate + H+ + N-Formyl-GAR  (cytosol)
   Genes: AH67_RS03305

Fatty acid activation
1. fatty-acid--CoA ligase (octadecenoate) (rxn09448_c0)
   ATP + CoA + octadecenoate → PPi + AMP + Octadecenoyl-CoA  (cytosol)
   Genes: AH67_RS04745 and AH67_RS03630 and AH67_RS07365 and AH67_RS04085

Valine, leucine, and isoleucine metabolism
1. 3-isopropylmalate dehydrogenase (rxn13022_c0)
   NAD + 2-Isopropylmalate → NADH + CO2 + 4MOP  (cytosol)

L-leucine degradation I
1. 4-methyl-2-oxopentanoate:NAD+ oxidoreductase (CoA-mehtylpropanoylating) (rxn01207_c0), EC 1.2.1.25
   NAD + CoA + 4MOP → NADH + CO2 + Isovaleryl-CoA  (cytosol)

Lipid A-core biosynthesis (E. coli K-12)
1. heptosyltransferase I (LPS core synthesis) (rxn08710_c0), EC 2.4.-.-
   3 H+ + kdo2-lipid a + ADP-L-glycero-D-manno-heptose → ADP + heptosyl-kdo2-lipidA  (cytosol)
2. heptosyltransferase II (LPS core synthesis) (rxn08711_c0), EC 2.-.-.-
   ADP-L-glycero-D-manno-heptose + heptosyl-kdo2-lipidA → ADP + heptosyl-heptosyl-kdo2-lipidA  (cytosol)

L-isoleucine degradation I
1. (S)-3-methyl-2-oxopentanoate:NAD+ 2-oxidoreductase (CoA-methylbutanoylating) (rxn02269_c0), EC 1.2.1.-, 1.2.1.25
   NAD + CoA + 3MOP → NADH + CO2 + 2-Methylbutyryl-CoA  (cytosol)

beta-Alanine metabolism
1. L-aspartate 1-carboxy-lyase (beta-alanine-forming) (rxn00346_c0), EC 4.1.1.11, 4.1.1.15
   L-Aspartate + H+ → CO2 + beta-Alanine  (cytosol)
2. (R)-Pantoate:beta-alanine ligase (AMP-forming) (rxn01791_c0), EC 6.3.2.1
   ATP + beta-Alanine + Pantoate → PPi + AMP + 2 H+ + PAN  (cytosol)

L-lysine biosynthesis I
1. L-Aspartate-4-semialdehyde hydro-lyase (adding pyruvate and cyclizing) (rxn01644_c0), EC 4.2.1.52
   Pyruvate + L-Aspartate4-semialdehyde → 2 H2O + H+ + Dihydrodipicolinate  (cytosol)

Fatty acid synthesis
1. Fatty acid biosynthesis (n-C18:0) (rxn10954_c0)
   8 H2O + 16 NADP + 7 CO2 + 7 ACP + Octadecanoyl-ACP → 16 NADPH + 15 H+ + Acetoacetyl-ACP + 7 Malonyl-acyl-carrierprotein-  (cytosol)
2. b-ketoacyl synthetase (n-C18:1) (rxn10030_c0)
   15 NADPH + Acetyl-CoA + 22 H+ + 8 Malonyl-CoA → 7 H2O + 15 NADP + 9 CoA + 8 CO2 + octadecenoate  (cytosol)

superpathway of chorismate metabolism
1. 1,4-dihydroxy-2-naphthoate octaprenyltransferase (rxn08333_c0), EC 2.5.1.74
   1-4-Dihydroxy-2-naphthoate + Farnesylfarnesylgeraniol → CO2 + PPi + 2-Demethylmenaquinol 8  (cytosol)
2. GTP 7,8-8,9-dihydrolase (rxn00299_c0), EC 3.5.4.16
   H2O + GTP → Formate + H+ + 7,8-Dihydroneopterin 3'-triphosphate  (cytosol)

D-arabinose degradation II
1. D-arabinose aldose-ketose-isomerase (rxn01152_c0), EC 5.3.1.3
   D-Ribulose → D-Arabinose  (cytosol)

Transport, extracellular
1. calcium transport in/out via proton antiporter (rxn05514_c0), EC 2.A.19.-.-
   Ca2+ [extracellular space] + H+ [cytosol] → Ca2+ [cytosol] + H+ [extracellular space]

Membrane Lipid Metabolism
1. 3-hydroxy-myristoyl-ACP synthesis (rxn10100_c0)
   NADPH + Dodecanoyl-ACP + Malonyl-acyl-carrierprotein- → NADP + CO2 + HMA + ACP  (cytosol)

Teichoic acid biosynthesis
1. trans-hexaprenyltranstransferase (rxn03891_c0), EC 2.5.1.-, 2.5.1.30
   Isopentenyldiphosphate + all-trans-Hexaprenyl diphosphate → PPi + H+ + all-trans-Heptaprenyl diphosphate  (cytosol)

Toluene degradation
1. 4-Hydroxybenzaldehyde:NADP+ oxidoreductase (rxn00958_c0), EC 1.2.1.7
   H2O + NADP + p-Hydroxybenzaldehyde → NADPH + 2 H+ + 4-Hydroxybenzoate  (cytosol)

Lipids
1. b-ketoacyl synthetase (n-C14:0) (rxn05744_c0)
   12 NADPH + Acetyl-CoA + 17 H+ + 6 Malonyl-CoA → 5 H2O + 12 NADP + 7 CoA + 6 CO2 + Myristic acid  (cytosol)